AGORA 1.03 Holdemania filiformis VPI J1-31B-1, DSM 12042: Pentose and glucuronate interconversions
Organism: Holdemania filiformis VPI J1-31B-1, DSM 12042
10 reactions and 12 genes.

- D-Altronate → 2-Dehydro-3-deoxy-D-gluconate + H2O in the cytosol. altronate hydrolase (EC 4.2.1.7), encoded by 545696.5.peg.1406.
- 2-Dehydro-3-deoxy-D-gluconate + ATP → 2-Dehydro-3-deoxy-D-gluconate 6-phosphate + ADP + H+ in the cytosol. 2-dehydro-3-deoxygluconokinase (EC 2.7.1.178, 2.7.1.45), encoded by 545696.5.peg.89.
- D-glucuronate ⇌ D-Fructuronate in the cytosol. glucuronate isomerase (D-glucuronate) (EC 5.3.1.12), encoded by 545696.5.peg.2676.
- D-Mannonate + NAD+ ⇌ D-Fructuronate + H+ + NADH in the cytosol. Mannonate oxidoreductase (EC 1.1.1.57), encoded by 545696.5.peg.1584.
- D-Galacturonate ⇌ D-Tagaturonate in the cytosol. glucuronate isomerase (D-galacturonate) (EC 5.3.1.12), encoded by 545696.5.peg.2676.
- D-Altronate + NAD+ ⇌ H+ + NADH + D-Tagaturonate in the cytosol. tagaturonate reductase (EC 1.1.1.58), encoded by 545696.5.peg.1407.
- D-Mannonate → 2-Dehydro-3-deoxy-D-gluconate + H2O in the cytosol. D-mannonate hydrolyase (EC 4.2.1.8), encoded by 545696.5.peg.1583.
- L-Ribulose 5-phosphate ⇌ L-Xylulose 5-phosphate in the cytosol. L-ribulose-5-phosphate 3-epimerase, encoded by 545696.5.peg.1330.
- L-Ribulose 5-phosphate ⇌ D-xylulose 5-phosphate(2-) in the cytosol. L-ribulose-phosphate 4-epimerase (EC 5.1.3.4), encoded by 545696.5.peg.645 and 545696.5.peg.650.
- H2O + 2 NAD+ + UDPglucose ⇌ 3 H+ + 2 NADH + UDP-D-glucuronate in the cytosol. UDPglucoseNAD+ oxidoreductase, encoded by 545696.5.peg.1312 or 545696.5.peg.1629 or 545696.5.peg.2315.